Path2Models BMID000000142227: Lysine biosynthesis
Organism: Salmonella enterica subsp. enterica serovar Javiana str. CFSAN001992
16 reactions and 26 genes.
The model assigns no subsystems; reactions are grouped by the KEGG pathway of their KEGG reaction, so a group may be only a fragment of its pathway. Arrows are two-way because the pipeline did not curate directions.

reaction | equation | compartment | EC | gene rule | PMID
ATP:L-aspartate 4-phosphotransferase | ATP + L-aspartate(1-) ⇌ 4-phosphonato-L-aspartic acid(2-) + ADP | intracellular | 2.7.2.4 | CFSAN001992_11030 or CFSAN001992_12785 or CFSAN001992_13185 or MetaCyc_GH9O_1_MONOMER or MetaCyc_GH9O_5072_MONOMER or MetaCyc_GH9O_5187_MONOMER | -
L-Aspartate-4-semialdehyde:NADP+ oxidoreductase (phosphorylating) | H(+) + 4-phosphonato-L-aspartic acid(2-) + NADPH ⇌ L-aspartate 4-semialdehyde + NADP(+) + phosphate | intracellular | 1.2.1.11 | CFSAN001992_15935 or MetaCyc_GH9O_4384_MONOMER | -
L-Homoserine:NAD+ oxidoreductase | H(+) + NADH(2-) + L-aspartate 4-semialdehyde ⇌ L-homoserine zwitterion + NAD(+) | intracellular | 1.1.1.3 | CFSAN001992_11030 or CFSAN001992_13185 | -
L-homoserine:NADP+ oxidoreductase | H(+) + L-aspartate 4-semialdehyde + NADPH ⇌ L-homoserine zwitterion + NADP(+) | intracellular | 1.1.1.3 | CFSAN001992_11030 or CFSAN001992_13185 or MetaCyc_GH9O_1_MONOMER or MetaCyc_GH9O_5072_MONOMER | -
2,3,4,5-Tetrahydrodipicolinate:NADP+ oxidoreductase | H(+) + NADPH + (S)-2,3-dihydrodipicolinate ⇌ (S)-2,3,4,5-tetrahydrodipicolinate(2-) + NADP(+) | intracellular | 1.3.1.26 | CFSAN001992_10710 | -
2,3,4,5-Tetrahydrodipicolinate:NAD+ oxidoreductase | H(+) + NADH(2-) + (S)-2,3-dihydrodipicolinate ⇌ (S)-2,3,4,5-tetrahydrodipicolinate(2-) + NAD(+) | intracellular | 1.3.1.26 | CFSAN001992_10710 | -
Succinyl-CoA:2,3,4,5-tetrahydropyridine-2,6-dicarboxylate N-succinyltransferase | H2O + (S)-2,3,4,5-tetrahydrodipicolinate(2-) + succinyl-CoA(5-) ⇌ CoA + L-2-succinylamino-6-oxoheptanedioate(3-) | intracellular | 2.3.1.117 | CFSAN001992_09915 | -
N-Succinyl-L-2,6-diaminoheptanedioate:2-oxoglutarate amino-transferase | L-2-succinylamino-6-oxoheptanedioate(3-) + L-glutamate ⇌ N-(3-carboxylatopropionyl)-LL-2,6-diaminopimelate(2-) + 2-oxoglutarate | intracellular | 2.6.1.17 | CFSAN001992_16235 or MetaCyc_GH9O_4303_MONOMER | -
N-Succinyl-LL-2,6-diaminoheptanedioate amidohydrolase | succinate(2-) + (2S,6S)-2,6-diaminopimelic acid dizwitterion ⇌ N-(3-carboxylatopropionyl)-LL-2,6-diaminopimelate(2-) + H2O | intracellular | 3.5.1.18 | CFSAN001992_21170 or MetaCyc_GH9O_464_MONOMER | -
R04336 | H(+) + H2O + (S)-2,3,4,5-tetrahydrodipicolinate(2-) ⇌ (S)-2-amino-6-oxopimelate | intracellular | 3.5.99.- | - | -
L-aspartate-4-semialdehyde hydro-lyase [adding pyruvate and cyclizing; (2S,4S)-4-hydroxy-2,3,4,5-tetrahydrodipicolinate-forming] | pyruvate + L-aspartate 4-semialdehyde ⇌ H(+) + H2O + (4S)-4-hydroxy-2,3,4,5-tetrahydro-(2S)-dipicolinate | intracellular | 4.3.3.-, 4.3.3.7 | CFSAN001992_21135 or MetaCyc_GH9O_458_MONOMER | -
UDP-N-acetylmuramoyl-L-alanyl-D-glutamyl-meso-2,6-diaminoheptanedioate:D-alanyl-D-alanine ligase(ADP-forming) | H(+) + UDP-N-acetylmuramoyl-L-alanyl-D-glutamyl-6-carboxy-L-lysyl-D-alanyl-D-alanine + ADP + phosphate ⇌ UDP-N-acetylmuramoyl-L-alanyl-D-gamma-glutamyl-meso-2,6-diaminoheptanedioate(4-) + ATP + D-alanyl-D-alanine | intracellular | 6.3.2.10, 6.3.2.15 | CFSAN001992_10385 or MetaCyc_GH9O_157_MONOMER | -
UDP-N-acetylmuramoyl-L-alanyl-D-glutamate:(L)-meso-2,6-diaminoheptanedioate gamma-ligase (ADP-forming) | H(+) + UDP-N-acetylmuramoyl-L-alanyl-D-gamma-glutamyl-meso-2,6-diaminoheptanedioate(4-) + ADP + phosphate ⇌ ATP + meso-2,6-diaminopimelic acid dizwitterion + UDP-N-acetylmuramoyl-L-alanyl-D-glutamate(4-) | intracellular | 6.3.2.13 | CFSAN001992_10390 or MetaCyc_GH9O_156_MONOMER | -
LL-2,6-Diaminoheptanedioate 2-epimerase | (2S,6S)-2,6-diaminopimelic acid dizwitterion ⇌ meso-2,6-diaminopimelic acid dizwitterion | intracellular | 5.1.1.7 | CFSAN001992_13950 or MetaCyc_GH9O_4889_MONOMER | -
meso-2,6-diaminoheptanedioate carboxy-lyase (L-lysine-forming) | H(+) + meso-2,6-diaminopimelic acid dizwitterion ⇌ CO(2) + L-lysinium(1+) | intracellular | 4.1.1.20 | CFSAN001992_18505 or CFSAN001992_21780 or MetaCyc_GH9O_3742_MONOMER | -
2-Hydroxybutane-1,2,4-tricarboxylate hydro-lyase | H2O + but-1-ene-1,2,4-tricarboxylate ⇌ (2R)-homocitrate | intracellular | 4.2.1.114, 4.2.1.36, 4.2.1.79 | CFSAN001992_02925 | -